# Valine, leucine and isoleucine degradation - Cardinium endosymbiont of Sogatella furcifera
KEGG pathway cec00280
Organism: Cardinium endosymbiont of Sogatella furcifera (Prokaryotes > Bacteria > Bacteroidota > Cardinium)
Derived from the reference map by orthology, which does not show that the pathway is active here.
Class: Metabolism > Amino acid metabolism

Reactions:
* Enzyme N6-(dihydrolipoyl)lysine => Enzyme N6-(lipoyl)lysine. Enzyme N6-(dihydrolipoyl)lysine + NAD+ <=> Enzyme N6-(lipoyl)lysine + NADH + H+ (R07618, EC 1.8.1.4). Catalysed by dihydrolipoyl dehydrogenase: CE557_470.
* L-Leucine <=> 4-Methyl-2-oxopentanoate. L-Leucine + H2O + NAD+ <=> 4-Methyl-2-oxopentanoate + Ammonia + NADH + H+ (R01088, EC 1.4.1.9). Catalysed by leucine dehydrogenase: CE557_135.
* L-Valine <=> 3-Methyl-2-oxobutanoic acid. L-Valine + H2O + NAD+ <=> 3-Methyl-2-oxobutanoic acid + Ammonia + NADH + H+ (R01434, EC 1.4.1.9). Catalysed by leucine dehydrogenase: CE557_135.
